380_genome (pavan-kumar-s/community_modelling): anteiso-branched-chain fatty acid biosynthesis
Organism: an organism or community that the file does not name
49 reactions and 7 genes.

- 2-Oxoglutarate + L-Leucine ⇌ L-Glutamate + 4MOP in the cytosol. L-Leucine:2-oxoglutarate aminotransferase (EC 2.6.1.6, 2.6.1.42), encoded by NODE_3_55424_56425.
- 2-Oxoglutarate + L-Valine ⇌ L-Glutamate + 3-Methyl-2-oxobutanoate in the cytosol. L-Valine:2-oxoglutarate aminotransferase (EC 2.6.1.6, 2.6.1.42), encoded by NODE_3_55424_56425.
- 2-Oxoglutarate + L-Isoleucine ⇌ L-Glutamate + 3MOP in the cytosol. L-Isoleucine:2-oxoglutarate aminotransferase (EC 2.6.1.6, 2.6.1.42), encoded by NODE_3_55424_56425.
- H+ + NADH + (2E)-Dodecenoyl-[acp] → NAD + Dodecanoyl-ACP in the cytosol. Dodecanoyl-[acyl-carrier protein]:malonyl-CoA C-acyltransferase(decarboxylating, oxoacyl- and enoyl-reducing) (EC 1.3.1.9), encoded by NODE_2_308387_309877 or NODE_2_112992_112093 or NODE_6_221038_221961.
- H+ + Dodecanoyl-ACP + Malonyl-acyl-carrierprotein- → CO2 + 3-oxotetradecanoyl-acp + ACP in the cytosol. dodecanoyl-[acyl-carrier-protein]:malonyl-[acyl-carrier-protein] C-acyltransferase (decarboxylating) (EC 2.3.1.179, 2.3.1.41), encoded by NODE_2_308387_309877 or NODE_2_112992_112093 or NODE_6_223639_224862 or NODE_6_219648_220580.
- H2O + Dodecanoyl-ACP → H+ + ACP + ddca in the cytosol. Dodecanoyl-[acyl-carrier-protein] hydrolase (EC 3.1.2.21), encoded by NODE_6_188037_190307.
- (R)-3-Hydroxybutanoyl-[acyl-carrier protein] → H2O + But-2-enoyl-[acyl-carrier protein] in the cytosol. (3R)-3-Hydroxybutanoyl-[acyl-carrier-protein] hydro-lyase (EC 4.2.1.59, 4.2.1.58, 4.2.1.60, 4.2.1.61), no gene assigned.
- H+ + NADH + But-2-enoyl-[acyl-carrier protein] → NAD + Butyryl-ACP in the cytosol. Butyryl-[acyl-carrier protein]:malonyl-CoA C-acyltransferase(decarboxylating, oxoacyl- and enoyl-reducing) (EC 1.3.1.9), encoded by NODE_2_308387_309877 or NODE_2_112992_112093 or NODE_6_221038_221961.
- H+ + Butyryl-ACP + Malonyl-acyl-carrierprotein- → CO2 + 3-Oxohexanoyl-[acp] + ACP in the cytosol. butyryl-[acyl-carrier protein]:malonyl-[acyl-carrier-protein] C-acyltransferase (decarboxylating) (EC 2.3.1.179, 2.3.1.41), encoded by NODE_2_308387_309877 or NODE_2_112992_112093 or NODE_6_223639_224862 or NODE_6_219648_220580.
- (R)-3-Hydroxyacyl-[acyl-carrier protein] ⇌ H2O + But-2-enoyl-[acyl-carrier protein] in the cytosol. 3-hydroxyacyl-[acyl-carrier-protein] dehydratase (n-C4:0) (EC 4.2.1.59, 4.2.1.58, 4.2.1.60, 4.2.1.61), no gene assigned.
- D-3-Hydroxyhexanoyl-[acp] ⇌ H2O + (2E)-Hexenoyl-[acp] in the cytosol. (3R)-3-Hydroxybutanoyl-[acyl-carrier-protein] hydro-lyase (EC 2.3.1.86), encoded by NODE_2_308387_309877 or NODE_2_112992_112093.
- H+ + NADH + (2E)-Hexenoyl-[acp] → NAD + Hexanoyl-ACP in the cytosol. Hexanoyl-[acyl-carrier protein]:malonyl-CoA C-acyltransferase(decarboxylating, oxoacyl- and enoyl-reducing) (EC 1.3.1.9), encoded by NODE_2_308387_309877 or NODE_2_112992_112093 or NODE_6_221038_221961.
- H+ + Hexanoyl-ACP + Malonyl-acyl-carrierprotein- → CO2 + 3-oxooctanoyl-acp + ACP in the cytosol. hexanoyl-[acyl-carrier protein]:malonyl-[acyl-carrier-protein] C-acyltransferase (decarboxylating) (EC 2.3.1.179, 2.3.1.41), encoded by NODE_2_308387_309877 or NODE_2_112992_112093 or NODE_6_223639_224862 or NODE_6_219648_220580.
- H+ + NADPH + (2E)-Hexenoyl-[acp] → NADP + Hexanoyl-ACP in the cytosol. Hexanoyl-[acyl-carrier protein]:oxoacyl- and enoyl-reducing and thioester-hydrolysing) (EC 2.3.1.86, 2.3.1.85), encoded by NODE_2_112992_112093.
- R-3-hydroxypalmitoyl-acyl-carrierprotein- ⇌ H2O + (2E)-Hexadecenoyl-[acp] in the cytosol. (3R)-3-Hydroxypalmitoyl-[acyl-carrier-protein] hydro-lyase (EC 2.3.1.86), encoded by NODE_2_308387_309877 or NODE_2_112992_112093.
- H+ + NADH + (2E)-Hexadecenoyl-[acp] → NAD + hexadecanoyl-acp in the cytosol. Hexadecanoyl-[acyl-carrier protein]:malonyl-CoA C-acyltransferase(decarboxylating, oxoacyl- and enoyl-reducing) (EC 1.3.1.9), encoded by NODE_2_308387_309877 or NODE_2_112992_112093 or NODE_6_221038_221961.
- H+ + NADPH + (2E)-Hexadecenoyl-[acp] → NADP + hexadecanoyl-acp in the cytosol. Hexadecanoyl-[acyl-carrier protein:malonyl-CoA C-acyltransferase(decarboxylating, oxoacyl- and enoyl-reducing and thioester-hydrolysing) (EC 2.3.1.86, 2.3.1.85), encoded by NODE_2_112992_112093.
- H+ + NADH + (2E)-Hexadecenoyl-[acp] → NAD + Palmitoyl-ACP in the cytosol. trans hexadecenoyl-[acp] reductase (EC 1.3.1.9), encoded by NODE_6_221038_221961.
- (R)-3-Hydroxydecanoyl-[acyl-carrier protein] ⇌ H2O + (2E)-Decenoyl-[acp] in the cytosol. (3R)-3-Hydroxybutanoyl-[acyl-carrier-protein] hydro-lyase (EC 2.3.1.86), encoded by NODE_2_308387_309877 or NODE_2_112992_112093.
- H+ + NADH + (2E)-Decenoyl-[acp] → NAD + Decanoyl-ACP in the cytosol. Decanoyl-[acyl-carrier protein]:malonyl-CoA C-acyltransferase(decarboxylating, oxoacyl- and enoyl-reducing) (EC 1.3.1.9), encoded by NODE_2_308387_309877 or NODE_2_112992_112093 or NODE_6_221038_221961.
- H+ + Decanoyl-ACP + Malonyl-acyl-carrierprotein- → CO2 + 3-oxododecanoyl-acp + ACP in the cytosol. Decanoyl-[acyl-carrier protein]:malonyl-[acyl-carrier-protein] C-acyltransferase (decarboxylating) (EC 2.3.1.179, 2.3.1.41), encoded by NODE_2_308387_309877 or NODE_2_112992_112093 or NODE_6_223639_224862 or NODE_6_219648_220580.
- H2O + Decanoyl-ACP → H+ + ACP + Decanoate in the cytosol. fatty-acyl-ACP hydrolase (EC 3.1.2.14), no gene assigned.
- H+ + NADPH + (2E)-Decenoyl-[acp] → NADP + Decanoyl-ACP in the cytosol. Decanoyl-[acyl-carrier protein]:malonyl-CoA C-acyltransferase(decarboxylating, oxoacyl- and enoyl-reducing and thioester-hydrolysing) (EC 2.3.1.86, 2.3.1.85), encoded by NODE_2_112992_112093.
- (R)-3-Hydroxyoctanoyl-[acyl-carrier protein] → H2O + (2E)-Octenoyl-[acp] in the cytosol. (3R)-3-Hydroxybutanoyl-[acyl-carrier-protein] hydro-lyase (EC 2.3.1.86), encoded by NODE_2_308387_309877 or NODE_2_112992_112093.
- H+ + NADH + (2E)-Octenoyl-[acp] → NAD + Octanoyl-ACP in the cytosol. Octanoyl-[acyl-carrier protein]:malonyl-CoA C-acyltransferase(decarboxylating, oxoacyl- and enoyl-reducing) (EC 1.3.1.9), encoded by NODE_2_308387_309877 or NODE_2_112992_112093 or NODE_6_221038_221961.
- H+ + Octanoyl-ACP + Malonyl-acyl-carrierprotein- → CO2 + 3-oxodecanoyl-acp + ACP in the cytosol. Octanoyl-[acyl-carrier protein]:malonyl-[acyl-carrier-protein] C-acyltransferase (decarboxylating) (EC 2.3.1.179, 2.3.1.41), encoded by NODE_2_308387_309877 or NODE_2_112992_112093 or NODE_6_223639_224862 or NODE_6_219648_220580.
- H2O + Octanoyl-ACP → H+ + ACP + octanoate in the cytosol. fatty-acyl-ACP hydrolase (EC 3.1.2.14), no gene assigned.
- H+ + NADPH + (2E)-Octenoyl-[acp] → NADP + Octanoyl-ACP in the cytosol. Octanoyl-[acyl-carrier protein]:malonyl-CoA C-acyltransferase(decarboxylating, oxoacyl- and enoyl-reducing and thioester-hydrolysing) (EC 2.3.1.86, 2.3.1.85), encoded by NODE_2_112992_112093.
- HMA ⇌ H2O + (2E)-Tetradecenoyl-[acp] in the cytosol. (3R)-3-Hydroxypalmitoyl-[acyl-carrier-protein] hydro-lyase (EC 2.3.1.86), encoded by NODE_2_308387_309877 or NODE_2_112992_112093.
- H+ + NADH + (2E)-Tetradecenoyl-[acp] → NAD + Myristoyl-ACP in the cytosol. Tetradecanoyl-[acyl-carrier protein]:malonyl-CoA C-acyltransferase(decarboxylating, oxoacyl- and enoyl-reducing) (EC 1.3.1.9), encoded by NODE_2_308387_309877 or NODE_2_112992_112093 or NODE_6_221038_221961.
- H+ + Myristoyl-ACP + Malonyl-acyl-carrierprotein- → CO2 + 3-oxohexadecanoyl-acp + ACP in the cytosol. Tetradecanoyl-[acyl-carrier protein]:malonyl-[acyl-carrier-protein] C-acyltransferase (decarboxylating) (EC 2.3.1.179, 2.3.1.41), encoded by NODE_2_308387_309877 or NODE_2_112992_112093 or NODE_6_223639_224862 or NODE_6_219648_220580.
- H2O + Myristoyl-ACP → H+ + ACP + Myristic acid in the cytosol. fatty-acyl-ACP hydrolase (EC 3.1.2.14), no gene assigned.
- H+ + NADPH + (2E)-Tetradecenoyl-[acp] → NADP + Myristoyl-ACP in the cytosol. Tetradecanoyl-[acyl-carrier protein]:malonyl-CoA C-acyltransferase(decarboxylating, oxoacyl- and enoyl-reducing and thioester-hydrolysing) (EC 2.3.1.86, 2.3.1.85), encoded by NODE_2_112992_112093.
- H+ + Malonyl-acyl-carrierprotein- + Acetyl-ACP → CO2 + Acetoacetyl-ACP + ACP in the cytosol. Acyl-[acyl-carrier-protein]:malonyl-[acyl-carrier-protein] C-acyltransferase (decarboxylating) (EC 2.3.1.179, 2.3.1.41), encoded by NODE_2_308387_309877 or NODE_2_112992_112093 or NODE_6_223639_224862 or NODE_6_219648_220580.
- H+ + NADPH + (2E)-Dodecenoyl-[acp] → NADP + Dodecanoyl-ACP in the cytosol. Dodecanoyl-[acyl-carrier protein]: malonyl-CoA C-acyltransferase(decarboxylating, oxoacyl- and enoyl-reducing and thioester-hydrolysing) (EC 2.3.1.86, 2.3.1.85), encoded by NODE_2_112992_112093.
- H+ + NADH + trans-2,3-Dehydroacyl-[acyl-carrier protein] → NAD + Acyl-[acyl-carrier protein] in the cytosol. acyl-[acyl-carrier-protein]:NAD+ oxidoreductase (EC 1.3.1.9), encoded by NODE_6_221038_221961.
- R-3-hydroxypalmitoyl-acyl-carrierprotein- ⇌ H2O + 2-Hexadecenoyl-[acyl-carrier protein] in the cytosol. (3R)-3-Hydroxypalmitoyl-[acyl-carrier protein] hydro-lyase (EC 4.2.1.59, 4.2.1.58, 4.2.1.60, 4.2.1.61), no gene assigned.
- H+ + NADH + (2E)-Octadecenoyl-[acp] → NAD + Stearoyl-[acyl-carrier protein] in the cytosol. rxn07579 (EC 1.3.1.9), encoded by NODE_6_221038_221961.
- H2O + Stearoyl-[acyl-carrier protein] → H+ + ACP + ocdca in the cytosol. RXN-9548 (EC 3.1.2.14), no gene assigned.
- (R)-3-hydroxy-cis-dodec-5-enoyl-[acyl-carrier protein] → H2O + trans-3-cis-5-dodecenoyl-[acyl-carrier protein] in the cytosol. 3-hydroxyacyl-[acyl-carrier-protein] dehydratase (n-C12:1) (EC 4.2.1.59, 4.2.1.58, 4.2.1.60, 4.2.1.61), no gene assigned.
- H+ + NADH + trans-3-cis-5-dodecenoyl-[acyl-carrier protein] ⇌ NAD + cis-dodec-5-enoyl-[acyl-carrier protein] in the cytosol. enoyl-[acyl-carrier-protein] reductase (NADH) (n-C12:1) (EC 1.3.1.9), encoded by NODE_6_221038_221961.
- (R)-3-hydroxy-cis-myristol-7-eoyl-[acyl-carrier protein] → H2O + trans-3-cis-7-myristoleoyl-[acyl-carrier protein] in the cytosol. 3-hydroxyacyl-[acyl-carrier-protein] dehydratase (n-C14:1) (EC 4.2.1.59, 4.2.1.58, 4.2.1.60, 4.2.1.61), no gene assigned.
- H+ + NADH + trans-3-cis-7-myristoleoyl-[acyl-carrier protein] ⇌ NAD + Tetradecenoyl-ACP in the cytosol. enoyl-[acyl-carrier-protein] reductase (NADH) (n-C14:1) (EC 1.3.1.9), encoded by NODE_6_221038_221961.
- (R)-3-hydroxy-cis-palm-9-eoyl-[acyl-carrier protein] → H2O + trans-3-cis-9-palmitoleoyl-[acyl-carrier protein] in the cytosol. 3-hydroxyacyl-[acyl-carrier-protein] dehydratase (n-C16:1) (EC 4.2.1.59, 4.2.1.58, 4.2.1.60, 4.2.1.61), no gene assigned.
- H+ + NADH + trans-3-cis-9-palmitoleoyl-[acyl-carrier protein] ⇌ NAD + Hexadecenoyl-ACP in the cytosol. enoyl-[acyl-carrier-protein] reductase (NADH) (n-C16:1) (EC 1.3.1.9), encoded by NODE_6_221038_221961.
- R-3-Hydroxyoctadecanoyl-acyl-carrierprotein- → H2O + trans-octadec-2-enoyl-[acyl-carrier protein] in the cytosol. 3-hydroxyacyl-[acyl-carrier-protein] dehydratase (n-C18:0) (EC 4.2.1.59, 4.2.1.58, 4.2.1.60, 4.2.1.61), no gene assigned.
- (R)-3-hydroxy-cis-vacc-11-enoyl-[acyl-carrier protein] → H2O + trans-3-cis-11-vacceoyl-[acyl-carrier protein] in the cytosol. 3-hydroxyacyl-[acyl-carrier-protein] dehydratase (n-C18:1) (EC 4.2.1.59, 4.2.1.58, 4.2.1.60, 4.2.1.61), no gene assigned.
- H+ + NADH + trans-3-cis-11-vacceoyl-[acyl-carrier protein] ⇌ NAD + Octadecenoyl-ACP in the cytosol. enoyl-[acyl-carrier-protein] reductase (NADH) (n-C18:1) (EC 1.3.1.9), encoded by NODE_6_221038_221961.
- H2O + Octadecanoyl-ACP → H+ + ACP + ocdca in the cytosol. fatty-acyl-ACP hydrolase (EC 3.1.2.14), no gene assigned.

Genes: NODE_3_55424_56425, NODE_2_308387_309877, NODE_2_112992_112093, NODE_6_221038_221961, NODE_6_223639_224862, NODE_6_219648_220580, NODE_6_188037_190307